One subsystem of The Consensus Genome-Scale Metabolic Model of Yeast (hongzhonglu/digital_cell_course), a genome-scale metabolic model of Saccharomyces cerevisiae S288C: 31 reactions and 13 genes.

reaction | equation | compartment | EC | gene rule | PMID
cis-prenyltransferase step 01 | farnesyl diphosphate + isopentenyl diphosphate → diphosphate + geranylgeranyl diphosphate | lipid particle | 2.5.1.87 | RER2 [YBR002C] or SRT1 [YMR101C] | 12702274
cis-prenyltransferase step 02 | geranylgeranyl diphosphate + isopentenyl diphosphate → diphosphate + pentaprenyl diphosphate | lipid particle | 2.5.1.87 | RER2 [YBR002C] or SRT1 [YMR101C] | 12702274
cis-prenyltransferase step 03 | isopentenyl diphosphate + pentaprenyl diphosphate → diphosphate + hexaprenyl diphosphate | lipid particle | 2.5.1.87 | RER2 [YBR002C] or SRT1 [YMR101C] | 12702274
cis-prenyltransferase step 04 | hexaprenyl diphosphate + isopentenyl diphosphate → diphosphate + heptaprenyl diphosphate | lipid particle | 2.5.1.87 | RER2 [YBR002C] or SRT1 [YMR101C] | 12702274
cis-prenyltransferase step 05 | heptaprenyl diphosphate + isopentenyl diphosphate → diphosphate + octaprenyl diphosphate | lipid particle | 2.5.1.87 | RER2 [YBR002C] or SRT1 [YMR101C] | 12702274
cis-prenyltransferase step 06 | isopentenyl diphosphate + octaprenyl diphosphate → diphosphate + nonaprenyl diphosphate | lipid particle | 2.5.1.87 | RER2 [YBR002C] or SRT1 [YMR101C] | 12702274
cis-prenyltransferase step 07 | isopentenyl diphosphate + nonaprenyl diphosphate → decaprenyl diphosphate + diphosphate | lipid particle | 2.5.1.87 | RER2 [YBR002C] or SRT1 [YMR101C] | 12702274
cis-prenyltransferase step 08 | decaprenyl diphosphate + isopentenyl diphosphate → diphosphate + undecaprenyl diphosphate | lipid particle | 2.5.1.87 | RER2 [YBR002C] or SRT1 [YMR101C] | 12702274
cis-prenyltransferase step 09 | isopentenyl diphosphate + undecaprenyl diphosphate → diphosphate + dodecaprenyl diphosphate | lipid particle | 2.5.1.87 | RER2 [YBR002C] or SRT1 [YMR101C] | 12702274
cis-prenyltransferase step 10 | dodecaprenyl diphosphate + isopentenyl diphosphate → diphosphate + tridecaprenyl diphosphate | lipid particle | 2.5.1.87 | RER2 [YBR002C] or SRT1 [YMR101C] | 12702274
cis-prenyltransferase step 11 | isopentenyl diphosphate + tridecaprenyl diphosphate → diphosphate + tetradecaprenyl diphosphate | lipid particle | 2.5.1.87 | RER2 [YBR002C] or SRT1 [YMR101C] | 12702274
cis-prenyltransferase step 12 | isopentenyl diphosphate + tetradecaprenyl diphosphate → diphosphate + pentadecaprenyl diphosphate | lipid particle | 2.5.1.87 | RER2 [YBR002C] or SRT1 [YMR101C] | 12702274
cis-prenyltransferase step 13 | isopentenyl diphosphate + pentadecaprenyl diphosphate → diphosphate + hexadecaprenyl diphosphate | lipid particle | 2.5.1.87 | RER2 [YBR002C] or SRT1 [YMR101C] | 12702274
cis-prenyltransferase step 14 | hexadecaprenyl diphosphate + isopentenyl diphosphate ⇌ diphosphate + heptadecaprenyl diphosphate | lipid particle | 2.5.1.87 | RER2 [YBR002C] or SRT1 [YMR101C] | 12702274
cis-prenyltransferase step 15 | heptadecaprenyl diphosphate + isopentenyl diphosphate ⇌ diphosphate + octadecaprenyl diphosphate | lipid particle | 2.5.1.87 | RER2 [YBR002C] or SRT1 [YMR101C] | 12702274
cis-prenyltransferase step 16 | isopentenyl diphosphate + octadecaprenyl diphosphate → diphosphate + nonadecaprenyl diphosphate | lipid particle | 2.5.1.87 | RER2 [YBR002C] or SRT1 [YMR101C] | 12702274
cis-prenyltransferase step 17 | isopentenyl diphosphate + nonadecaprenyl diphosphate → diphosphate + icosaprenyl diphosphate | lipid particle | 2.5.1.87 | RER2 [YBR002C] or SRT1 [YMR101C] | 12702274
cis-prenyltransferase step 18 | icosaprenyl diphosphate + isopentenyl diphosphate → diphosphate + henicosaprenyl diphosphate | lipid particle | 2.5.1.87 | RER2 [YBR002C] or SRT1 [YMR101C] | 12702274
cis-prenyltransferase step 19 | henicosaprenyl diphosphate + isopentenyl diphosphate → diphosphate + docosaprenyl diphosphate | lipid particle | 2.5.1.87 | RER2 [YBR002C] or SRT1 [YMR101C] | 12702274
hydroxymethylglutaryl CoA synthase | acetoacetyl-CoA + acetyl-CoA + H2O → 3-hydroxy-3-methylglutaryl-CoA + coenzyme A + H+ | cytoplasm | 2.3.3.10 | ERG13 [YML126C] | -
hydroxymethylglutaryl CoA reductase | 3-hydroxy-3-methylglutaryl-CoA + 2 H+ + 2 NADPH → (R)-mevalonate + coenzyme A + 2 NADP(+) | cytoplasm | 1.1.1.34 | HMG2 [YLR450W] or HMG1 [YML075C] | -
mevalonate kinase (ctp) | (R)-mevalonate + CTP → (R)-5-phosphomevalonic acid + CDP + H+ | cytoplasm | 2.7.1.36 | ERG12 [YMR208W] | -
phosphomevalonate kinase | (R)-5-phosphomevalonic acid + ATP → (R)-5-diphosphomevalonic acid + ADP | cytoplasm | 2.7.4.2 | ERG8 [YMR220W] | -
mevalonate pyrophoshate decarboxylase | (R)-5-diphosphomevalonic acid + ATP → ADP + carbon dioxide + isopentenyl diphosphate + phosphate | cytoplasm | 4.1.1.33 | MVD1 [YNR043W] | -
dimethylallyltranstransferase | isopentenyl diphosphate + prenyl diphosphate(3-) → diphosphate + geranyl diphosphate | cytoplasm | 2.5.1.1, 2.5.1.10 | ERG20 [YJL167W] | -
geranyltranstransferase | geranyl diphosphate + isopentenyl diphosphate → farnesyl diphosphate + diphosphate | cytoplasm | 2.5.1.1, 2.5.1.10 | ERG20 [YJL167W] | -
farnesyltranstransferase | farnesyl diphosphate + isopentenyl diphosphate → geranylgeranyl diphosphate + diphosphate | cytoplasm | 2.5.1.-, 2.5.1.1, 2.5.1.10, 2.5.1.29 | BTS1 [YPL069C] | 7665600
isopentenyl-diphosphate D-isomerase | isopentenyl diphosphate ⇌ prenyl diphosphate(3-) | cytoplasm | 5.3.3.2 | IDI1 [YPL117C] | -
hydroxymethylglutaryl CoA synthase | acetoacetyl-CoA + acetyl-CoA + H2O → 3-hydroxy-3-methylglutaryl-CoA + coenzyme A + H+ | mitochondrion | 2.3.3.10 | ERG13 [YML126C] | -
trans-pentaprenyltranstransferase | isopentenyl diphosphate + pentaprenyl diphosphate → diphosphate + hexaprenyl diphosphate | mitochondrion | 2.5.1.- | COQ1 [YBR003W] | 2198286
S-Adenosyl-L-methionine:protein-C-terminal-S-farnesyl-L-cysteine O-methyltransferase | S-adenosyl-L-methionine + Protein C-terminal S-farnesyl-L-cysteine ⇌ S-adenosyl-L-homocysteine + Protein C-terminal S-farnesyl-L-cysteine methyl ester | cytoplasm | 2.1.1.100 | STE14 [YDR410C] | -

Genes: RER2, SRT1, ERG20, BTS1, HMG2, HMG1, ERG13, IDI1, ERG12, MVD1, ERG8, COQ1, STE14

Subsystem: Terpenoid backbone biosynthesis